A KEGG organism pathway
Organism: Pseudomonas protegens Pf-5 (Prokaryotes > Bacteria > other Gammaproteobacteria > Pseudomonas) (part 2 of 2)
Genes are placed on KEGG's reference pathway by orthology. The organism may not use every step.

## Reaction sequence 13
1. GTP => (8S)-3',8-Cyclo-7,8-dihydroguanosine 5'-triphosphate. GTP + S-Adenosyl-L-methionine + Reduced acceptor <=> (8S)-3',8-Cyclo-7,8-dihydroguanosine 5'-triphosphate + 5'-Deoxyadenosine + L-Methionine + Acceptor (R09394, EC 4.1.99.22). Catalysed by GTP 3',8-cyclase: moaA_1 (PFL_1805), moaA_2 (PFL_3729).
2. (8S)-3',8-Cyclo-7,8-dihydroguanosine 5'-triphosphate => Precursor Z. (8S)-3',8-Cyclo-7,8-dihydroguanosine 5'-triphosphate + H2O <=> Precursor Z + Diphosphate (R11372, EC 4.6.1.17). Catalysed by cyclic pyranopterin monophosphate synthase: moaC_1 (PFL_1038), moaC_2 (PFL_3727).
3. Precursor Z => Molybdopterin. Precursor Z + 2 Thiocarboxy-[sulfur-carrier protein] <=> Molybdopterin + 2 Sulfur-carrier protein (R09395, EC 2.8.1.12). Catalysed by molybdopterin synthase catalytic subunit: moaE_1 (PFL_1040), moaE_2 (PFL_3725).
4. Molybdopterin => Adenylated molybdopterin. ATP + Molybdopterin <=> Diphosphate + Adenylated molybdopterin (R09726, EC 2.7.7.75). Catalysed by molybdopterin adenylyltransferase: moaB_1 (PFL_3721), moaB_2 (PFL_4222).
5. Adenylated molybdopterin => Molybdoenzyme molybdenum cofactor. Adenylated molybdopterin + Molybdate <=> Molybdoenzyme molybdenum cofactor + AMP + H2O (R09735, EC 2.10.1.1). Catalysed by molybdopterin molybdotransferase: moeA_1 (PFL_3720), moeA_2 (PFL_4221).

## Reaction sequence 14
1. IMP => N6-(1,2-Dicarboxyethyl)-AMP. GTP + IMP + L-Aspartate <=> GDP + Orthophosphate + N6-(1,2-Dicarboxyethyl)-AMP (R01135, EC 6.3.4.4). Catalysed by adenylosuccinate synthase: purA (PFL_0571).
2. N6-(1,2-Dicarboxyethyl)-AMP => AMP. N6-(1,2-Dicarboxyethyl)-AMP <=> Fumarate + AMP (R01083, EC 4.3.2.2). Catalysed by adenylosuccinate lyase: purB (PFL_3893).
3. AMP => ADP. ATP + AMP <=> 2 ADP (R00127, EC 2.7.4.3). Catalysed by adenylate kinase: adk (PFL_1148).
4. ADP => ATP. ATP + NDP <=> ADP + Nucleoside triphosphate (R00331, EC 2.7.4.6). Catalysed by nucleoside-diphosphate kinase: ndk.

## Reaction sequence 15
1. Octanoyl-[acp] => [Lipoyl-carrier protein E2]-N6-octanoyl-L-lysine. Octanoyl-[acp] + Lipoyl-carrier protein E2 <=> [Lipoyl-carrier protein E2]-N6-octanoyl-L-lysine + Acyl-carrier protein (R12427, EC 2.3.1.181). Catalysed by lipoyl(octanoyl) transferase: lipB (PFL_5446).
2. [Lipoyl-carrier protein E2]-N6-octanoyl-L-lysine => Enzyme N6-(dihydrolipoyl)lysine. [Lipoyl-carrier protein E2]-N6-octanoyl-L-lysine + [Fe-S] cluster scaffold protein carrying a [4Fe-4S]2+ cluster + 2 S-Adenosyl-L-methionine + 2 Reduced [2Fe-2S] ferredoxin + 8 H+ <=> Enzyme N6-(dihydrolipoyl)lysine + [Fe-S] cluster scaffold protein + 2 Hydrogen sulfide + 4 Fe2+ + 2 L-Methionine + 2 5'-Deoxyadenosine + 2 Oxidized [2Fe-2S] ferredoxin (R12423, EC 2.8.1.8). Catalysed by lipoyl synthase: lipA (PFL_5445).
3. From the substrate of step 1: Octanoyl-[acp] => [Glycine cleavage system H]-N6-octanoyl-L-lysine. Octanoyl-[acp] + Glycine cleavage system H <=> [Glycine cleavage system H]-N6-octanoyl-L-lysine + Acyl-carrier protein (R12428, EC 2.3.1.181). Catalysed by lipoyl(octanoyl) transferase: lipB.
4. [Glycine cleavage system H]-N6-octanoyl-L-lysine => Dihydrolipoylprotein. [Glycine cleavage system H]-N6-octanoyl-L-lysine + [Fe-S] cluster scaffold protein carrying a [4Fe-4S]2+ cluster + 2 S-Adenosyl-L-methionine + 2 Reduced [2Fe-2S] ferredoxin + 8 H+ <=> Dihydrolipoylprotein + [Fe-S] cluster scaffold protein + 2 Hydrogen sulfide + 4 Fe2+ + 2 L-Methionine + 2 5'-Deoxyadenosine + 2 Oxidized [2Fe-2S] ferredoxin (R12424, EC 2.8.1.8). Catalysed by lipoyl synthase: lipA.

## Reaction sequence 16
1. L-Glutamate => gamma-L-Glutamyl-L-cysteine. ATP + L-Glutamate + L-Cysteine <=> ADP + Orthophosphate + gamma-L-Glutamyl-L-cysteine (R00894, EC 6.3.2.2). Catalysed by glutamate---cysteine ligase: gshA (PFL_0273).
2. gamma-L-Glutamyl-L-cysteine => Glutathione. ATP + gamma-L-Glutamyl-L-cysteine + Glycine <=> ADP + Orthophosphate + Glutathione (R00497, EC 6.3.2.3). Catalysed by glutathione synthase: gshB (PFL_5828).

## Reaction sequence 17 (genes listed for only part of it)
1. Uroporphyrinogen III => Precorrin 2. Reaction R03194 (cobA, hemX), as in step 6 of reaction sequence 6.
2. Precorrin 2 => Sirohydrochlorin. Reaction R03947 (cobA), as in step 7 of reaction sequence 6.
3. Sirohydrochlorin => Cobalt-sirohydrochlorin. Reaction R05807. No gene is listed for this step.
4. Cobalt-sirohydrochlorin => Cobalt-factor III. Cobalt-sirohydrochlorin + S-Adenosyl-L-methionine <=> Cobalt-factor III + S-Adenosyl-L-homocysteine (R05808, EC 2.1.1.151). Catalysed by precorrin-2/cobalt-factor-2 C20-methyltransferase: cobI (PFL_0659).
5. Cobalt-factor III => Cobalt-precorrin 4. S-Adenosyl-L-methionine + Cobalt-factor III + Reduced acceptor <=> S-Adenosyl-L-homocysteine + Cobalt-precorrin 4 + Acceptor (R11580, EC 2.1.1.272). Catalysed by cobalt-precorrin 5A hydrolase / cobalt-factor III methyltransferase / precorrin-3B C17-methyltransferase: cobJ (PFL_0660).
6. Cobalt-precorrin 4 => Cobalt-precorrin 5A. Cobalt-precorrin 4 + S-Adenosyl-L-methionine <=> Cobalt-precorrin 5A + S-Adenosyl-L-homocysteine (R05810, EC 2.1.1.271). Catalysed by precorrin-4/cobalt-precorrin-4 C11-methyltransferase: cobM (PFL_3659).
7. Cobalt-precorrin 5A => Cobalt-precorrin 5B. Cobalt-precorrin 5A + H2O <=> Cobalt-precorrin 5B + Acetaldehyde (R07772, EC 3.7.1.12). Catalysed by cobalt-precorrin 5A hydrolase: PFL_3658; cobalt-precorrin 5A hydrolase / cobalt-factor III methyltransferase / precorrin-3B C17-methyltransferase: cobJ.
8. Cobalt-precorrin 5B => Cobalt-precorrin 6. Cobalt-precorrin 5B + S-Adenosyl-L-methionine <=> Cobalt-precorrin 6 + S-Adenosyl-L-homocysteine (R07773, EC 2.1.1.195). Catalysed by cobalt-precorrin-5B (C1)-methyltransferase: cbiD (PFL_0655).
9. Cobalt-precorrin 6 => Cobalt-dihydro-precorrin 6. Cobalt-precorrin 6 + NADH + H+ <=> Cobalt-dihydro-precorrin 6 + NAD+ (R05812, EC 1.3.1.106). Catalysed by precorrin-6A/cobalt-precorrin-6A reductase: cobK (PFL_0654).
10. Cobalt-dihydro-precorrin 6 => Cobalt-precorrin 7. Cobalt-dihydro-precorrin 6 + S-Adenosyl-L-methionine <=> Cobalt-precorrin 7 + S-Adenosyl-L-homocysteine + CO2 (R07774, EC 2.1.1.196). Catalysed by precorrin-6B C5,15-methyltransferase / cobalt-precorrin-6B C5,C15-methyltransferase: cobL (PFL_0656).
11. Cobalt-precorrin 7 => Cobalt-precorrin 8. Cobalt-precorrin 7 + S-Adenosyl-L-methionine <=> Cobalt-precorrin 8 + S-Adenosyl-L-homocysteine (R07775, EC 2.1.1.289). Catalysed by precorrin-6B C5,15-methyltransferase / cobalt-precorrin-6B C5,C15-methyltransferase: cobL.
12. Cobalt-precorrin 8 <=> Cobyrinate (R05814, EC 5.4.99.60). Catalysed by precorrin-8X/cobalt-precorrin-8 methylmutase: cobH (PFL_0658).
13. Cobyrinate => Cob(II)yrinate a,c diamide. Cobyrinate + 2 L-Glutamine + 2 ATP + 2 H2O <=> Cob(II)yrinate a,c diamide + 2 L-Glutamate + 2 ADP + 2 Orthophosphate (R05815, EC 6.3.5.11). Catalysed by cobyrinic acid a,c-diamide synthase: cobB (PFL_4430).

## Reaction sequence 18 (genes listed for only part of it)
1. Uroporphyrinogen III => Precorrin 2. Reaction R03194 (cobA, hemX), as in step 6 of reaction sequence 6.
2. Precorrin 2 => Precorrin 3A. S-Adenosyl-L-methionine + Precorrin 2 <=> S-Adenosyl-L-homocysteine + Precorrin 3A + H+ (R03948, EC 2.1.1.130). Catalysed by precorrin-2/cobalt-factor-2 C20-methyltransferase: cobI.
3. Precorrin 3A => Precorrin 3B. Reaction R05217. No gene is listed for this step.
4. Precorrin 3B => Precorrin 4. S-Adenosyl-L-methionine + Precorrin 3B <=> S-Adenosyl-L-homocysteine + Precorrin 4 (R05180, EC 2.1.1.131). Catalysed by cobalt-precorrin 5A hydrolase / cobalt-factor III methyltransferase / precorrin-3B C17-methyltransferase: cobJ.
5. Precorrin 4 => Precorrin 5. S-Adenosyl-L-methionine + Precorrin 4 <=> S-Adenosyl-L-homocysteine + Precorrin 5 (R05181, EC 2.1.1.133). Catalysed by precorrin-4/cobalt-precorrin-4 C11-methyltransferase: cobM.
6. Precorrin 5 => Precorrin 6X. Precorrin 6X + Acetate + S-Adenosyl-L-homocysteine <=> Precorrin 5 + S-Adenosyl-L-methionine + H2O (R05219, EC 2.1.1.152). Catalysed by precorrin-6A synthase: cobF (PFL_2249).
7. Precorrin 6X => Precorrin 6Y. Precorrin 6Y + NADP+ <=> Precorrin 6X + NADPH + H+ (R05150, EC 1.3.1.54). Catalysed by precorrin-6A/cobalt-precorrin-6A reductase: cobK.
8. Precorrin 6Y => Precorrin 8X. 2 S-Adenosyl-L-methionine + Precorrin 6Y <=> 2 S-Adenosyl-L-homocysteine + Precorrin 8X + CO2 (R05149, EC 2.1.1.132). Catalysed by precorrin-6B C5,15-methyltransferase / cobalt-precorrin-6B C5,C15-methyltransferase: cobL.
9. Precorrin 8X <=> Hydrogenobyrinate (R05177, EC 5.4.99.61). Catalysed by precorrin-8X/cobalt-precorrin-8 methylmutase: cobH.
10. Hydrogenobyrinate => Hydrogenobyrinate a,c diamide. Hydrogenobyrinate + 2 L-Glutamine + 2 ATP + 2 H2O <=> Hydrogenobyrinate a,c diamide + 2 Orthophosphate + 2 L-Glutamate + 2 ADP (R05224, EC 6.3.5.9). Catalysed by cobyrinic acid a,c-diamide synthase: cobB.
11. Hydrogenobyrinate a,c diamide => Cob(II)yrinate a,c diamide. Hydrogenobyrinate a,c diamide + Cobalt ion + ATP + H2O <=> Cob(II)yrinate a,c diamide + Orthophosphate + ADP + H+ (R05227, EC 6.6.1.2). Catalysed by cobaltochelatase CobN: cobN (PFL_3654).

## Reaction sequence 19 (genes listed for only part of it)
1. Sulfur-carrier protein => Adenylyl-[sulfur-carrier protein]. Reaction R07459. No gene is listed for this step.
2. Adenylyl-[sulfur-carrier protein] => Thiocarboxy-[sulfur-carrier protein]. [Enzyme]-S-sulfanylcysteine + Adenylyl-[sulfur-carrier protein] + Reduced acceptor <=> AMP + Thiocarboxy-[sulfur-carrier protein] + [Enzyme]-cysteine + Acceptor (R07461, EC 2.8.1.4). Catalysed by tRNA uracil 4-sulfurtransferase: thiI (PFL_0387).
3. New starting compound: Glycine => Iminoglycine. Glycine + Oxygen <=> Iminoglycine + Hydrogen peroxide (R07463, EC 1.4.3.19). Catalysed by glycine oxidase: thiO (PFL_5310).
4. 1-Deoxy-D-xylulose 5-phosphate + Iminoglycine + Thiocarboxy-[sulfur-carrier protein] => 2-[(2R,5Z)-2-Carboxy-4-methylthiazol-5(2H)-ylidene]ethyl phosphate. 1-Deoxy-D-xylulose 5-phosphate + Iminoglycine + Thiocarboxy-[sulfur-carrier protein] <=> 2-[(2R,5Z)-2-Carboxy-4-methylthiazol-5(2H)-ylidene]ethyl phosphate + Sulfur-carrier protein + 2 H2O (R10247, EC 2.8.1.10). Catalysed by thiazole synthase: thiG (PFL_5850).
5. 2-[(2R,5Z)-2-Carboxy-4-methylthiazol-5(2H)-ylidene]ethyl phosphate => 2-(2-Carboxy-4-methylthiazol-5-yl)ethyl phosphate. Reaction R09977. No gene is listed for this step.
6. New starting compound: Aminoimidazole ribotide => 4-Amino-2-methyl-5-(phosphooxymethyl)pyrimidine. Aminoimidazole ribotide + S-Adenosyl-L-methionine <=> 4-Amino-2-methyl-5-(phosphooxymethyl)pyrimidine + 5'-Deoxyadenosine + L-Methionine + Formate + CO (R03472, EC 4.1.99.17). Catalysed by phosphomethylpyrimidine synthase: thiC (PFL_0538).
7. 4-Amino-2-methyl-5-(phosphooxymethyl)pyrimidine => 4-Amino-5-hydroxymethyl-2-methylpyrimidine diphosphate. ATP + 4-Amino-2-methyl-5-(phosphooxymethyl)pyrimidine <=> ADP + 4-Amino-5-hydroxymethyl-2-methylpyrimidine diphosphate (R04509, EC 2.7.4.7). Catalysed by hydroxymethylpyrimidine/phosphomethylpyrimidine kinase: thiD (PFL_5427).
8. 4-Amino-5-hydroxymethyl-2-methylpyrimidine diphosphate + 2-(2-Carboxy-4-methylthiazol-5-yl)ethyl phosphate => Thiamin monophosphate. 4-Amino-5-hydroxymethyl-2-methylpyrimidine diphosphate + 2-(2-Carboxy-4-methylthiazol-5-yl)ethyl phosphate <=> Thiamin monophosphate + Diphosphate + CO2 (R10712, EC 2.5.1.3). Catalysed by thiamine-phosphate pyrophosphorylase: thiE (PFL_5428).
9. Thiamin monophosphate => Thiamin diphosphate. ATP + Thiamin monophosphate <=> ADP + Thiamin diphosphate (R00617, EC 2.7.4.16). Catalysed by thiamine-monophosphate kinase: thiL (PFL_5517).

## Reaction sequence 20
1. L-Glutamine => Carbamoyl phosphate. 2 ATP + L-Glutamine + HCO3- + H2O <=> 2 ADP + Orthophosphate + L-Glutamate + Carbamoyl phosphate (R00575, EC 6.3.5.5). Catalysed by carbamoyl-phosphate synthase large subunit: carB (PFL_0831); carbamoyl-phosphate synthase small subunit: carA (PFL_0830).
2. Carbamoyl phosphate => N-Carbamoyl-L-aspartate. Carbamoyl phosphate + L-Aspartate <=> Orthophosphate + N-Carbamoyl-L-aspartate (R01397, EC 2.1.3.2). Catalysed by aspartate carbamoyltransferase catalytic subunit: pyrB (PFL_5833).
3. N-Carbamoyl-L-aspartate => (S)-Dihydroorotate. (S)-Dihydroorotate + H2O <=> N-Carbamoyl-L-aspartate (R01993, EC 3.5.2.3). Catalysed by dihydroorotase: pyrC (PFL_4855), pyrC (PFL_5834), PFL_6183.
4. (S)-Dihydroorotate => Orotate. (S)-Dihydroorotate + Quinone <=> Orotate + Hydroquinone (R01868, EC 1.3.5.2). Catalysed by dihydroorotate dehydrogenase: pyrD (PFL_1877).
5. Orotate + 5-Phospho-alpha-D-ribose 1-diphosphate => Orotidine 5'-phosphate. Orotidine 5'-phosphate + Diphosphate <=> Orotate + 5-Phospho-alpha-D-ribose 1-diphosphate (R01870, EC 2.4.2.10). Catalysed by orotate phosphoribosyltransferase: pyrE (PFL_6056).
6. Orotidine 5'-phosphate => UMP. Orotidine 5'-phosphate <=> UMP + CO2 (R00965, EC 4.1.1.23). Catalysed by orotidine-5'-phosphate decarboxylase: pyrF (PFL_1754).

## Reaction sequence 21 (genes listed for only part of it)
1. L-Tryptophan => L-Formylkynurenine. L-Tryptophan + Oxygen <=> L-Formylkynurenine (R00678, EC 1.13.11.11). Catalysed by tryptophan 2,3-dioxygenase: kynA (PFL_0753).
2. L-Formylkynurenine => L-Kynurenine. L-Formylkynurenine + H2O <=> Formate + L-Kynurenine (R01959, EC 3.5.1.9). Catalysed by arylformamidase: kynB (PFL_0752).
3. L-Kynurenine => 3-Hydroxy-L-kynurenine. Reaction R01960. No gene is listed for this step.
4. 3-Hydroxy-L-kynurenine => 3-Hydroxyanthranilate. 3-Hydroxy-L-kynurenine + H2O <=> 3-Hydroxyanthranilate + L-Alanine (R02668, EC 3.7.1.3). Catalysed by kynureninase: kynU (PFL_0762).
5. 3-Hydroxyanthranilate => 2-Amino-3-carboxymuconate semialdehyde. Reaction R02665. No gene is listed for this step.
6. 2-Amino-3-carboxymuconate semialdehyde => Quinolinate. Quinolinate + H2O <=> 2-Amino-3-carboxymuconate semialdehyde (R04293). Non-enzymatic.
7. Quinolinate => Nicotinate D-ribonucleotide. Reaction R03348 (nadC), as in step 3 of reaction sequence 10.
8. Nicotinate D-ribonucleotide => Deamino-NAD+. Reaction R03005 (PFL_2465, nadD), as in step 4 of reaction sequence 10.
9. Deamino-NAD+ => NAD+. Reaction R00189 (nadE_2, nadE_1), as in step 5 of reaction sequence 10.

## Reaction sequence 22 (genes listed for only part of it)
1. L-Valine <=> 3-Methyl-2-oxobutanoic acid. L-Valine + 2-Oxoglutarate <=> 3-Methyl-2-oxobutanoic acid + L-Glutamate (R01214, EC 2.6.1.42). Catalysed by branched-chain amino acid aminotransferase: ilvE (PFL_2530).
2. 3-Methyl-2-oxobutanoic acid => 2-Dehydropantoate. 5,10-Methylenetetrahydrofolate + 3-Methyl-2-oxobutanoic acid + H2O <=> Tetrahydrofolate + 2-Dehydropantoate (R01226, EC 2.1.2.11). Catalysed by 3-methyl-2-oxobutanoate hydroxymethyltransferase: panB_1 (PFL_5227), panB_2 (PFL_5277).
3. 2-Dehydropantoate => (R)-Pantoate. (R)-Pantoate + NADP+ <=> 2-Dehydropantoate + NADPH + H+ (R02472, EC 1.1.1.169). Catalysed by 2-dehydropantoate 2-reductase: panE_1 (PFL_3476), panE_2 (PFL_4271), panE_3 (PFL_4776).
4. New starting compound: L-Aspartate => beta-Alanine. Reaction R00489. No gene is listed for this step.
5. (R)-Pantoate + beta-Alanine => Pantothenate. ATP + (R)-Pantoate + beta-Alanine <=> AMP + Diphosphate + Pantothenate (R02473, EC 6.3.2.1). Catalysed by pantoate--beta-alanine ligase: panC (PFL_5278).

## Reaction sequence 23 (genes listed for only part of it)
1. Tetrahydrofolate => 5,10-Methylenetetrahydrofolate. 5,10-Methylenetetrahydrofolate + Glycine + H2O <=> Tetrahydrofolate + L-Serine (R00945, EC 2.1.2.1). Catalysed by glycine hydroxymethyltransferase: glyA_1 (PFL_5028), glyA_2 (PFL_5346), glyA_3 (PFL_5729).
2. 5,10-Methylenetetrahydrofolate <=> 5,10-Methenyltetrahydrofolate. 5,10-Methylenetetrahydrofolate + NADP+ <=> 5,10-Methenyltetrahydrofolate + NADPH (R01220, EC 1.5.1.5). Catalysed by methylenetetrahydrofolate dehydrogenase (NADP+) / methenyltetrahydrofolate cyclohydrolase: folD (PFL_3992).
3. 5,10-Methenyltetrahydrofolate <=> 10-Formyltetrahydrofolate. 5,10-Methenyltetrahydrofolate + H2O <=> 10-Formyltetrahydrofolate + H+ (R01655, EC 3.5.4.9). Catalysed by methylenetetrahydrofolate dehydrogenase (NADP+) / methenyltetrahydrofolate cyclohydrolase: folD.
4. 10-Formyltetrahydrofolate => Tetrahydrofolate. Reaction R00943. No gene is listed for this step.

## Further reactions
- 1,4-Dihydroxy-2-naphthoyl-CoA => 1,4-Dihydroxy-2-naphthoate. 1,4-Dihydroxy-2-naphthoyl-CoA + H2O <=> 1,4-Dihydroxy-2-naphthoate + CoA (R07262, EC 3.1.2.28). Catalysed by 1,4-dihydroxy-2-naphthoyl-CoA hydrolase: ydiI (PFL_1745).
- Demethylmenaquinol => Menaquinol. Demethylmenaquinol + S-Adenosyl-L-methionine <=> Menaquinol + S-Adenosyl-L-homocysteine (R09736, EC 2.1.1.163). Catalysed by demethylmenaquinone methyltransferase / 2-methoxy-6-polyprenyl-1,4-benzoquinol methylase: ubiE.
- Coproporphyrin III => Fe-coproporphyrin III. Fe-coproporphyrin III + 2 H+ <=> Coproporphyrin III + Fe2+ (R11329, EC 4.99.1.9). Catalysed by protoporphyrin/coproporphyrin ferrochelatase: hemH.
- D-Glucose 1-phosphate => UDP-glucose. UTP + D-Glucose 1-phosphate <=> Diphosphate + UDP-glucose (R00289, EC 2.7.7.9). Catalysed by UTP--glucose-1-phosphate uridylyltransferase: galU (PFL_3399).
- UDP-glucose => UDP-glucuronate. UDP-glucose + H2O + 2 NAD+ <=> UDP-glucuronate + 2 NADH + 2 H+ (R00286, EC 1.1.1.22). Catalysed by UDPglucose 6-dehydrogenase: PFL_3050, PFL_3078.
- 3-Aminopropanal => beta-Alanine. 3-Aminopropanal + NAD+ + H2O <=> beta-Alanine + NADH + H+ (R00904, EC 1.2.1.3). Catalysed by aldehyde dehydrogenase (NAD+): xylC (PFL_3475), PFL_3648.
- 8-Amino-7-(carboxyamino)nonanoate => Dethiobiotin. 8-Amino-7-(carboxyamino)nonanoate + ATP <=> Dethiobiotin + ADP + Orthophosphate (R12934, EC 6.3.3.3). Catalysed by dethiobiotin synthetase: bioD.
- Chorismate => 4-Amino-4-deoxychorismate. Chorismate + L-Glutamine <=> 4-Amino-4-deoxychorismate + L-Glutamate (R01716, EC 2.6.1.85). Catalysed by para-aminobenzoate synthetase component I: pabB (PFL_1856).
- 4-Amino-4-deoxychorismate => 4-Aminobenzoate. 4-Amino-4-deoxychorismate <=> 4-Aminobenzoate + Pyruvate (R05553, EC 4.1.3.38). Catalysed by 4-amino-4-deoxychorismate lyase: pabC (PFL_1799).
- Phylloquinone => Phylloquinol. Phylloquinone + NADH + H+ <=> Phylloquinol + NAD+ (R03816, EC 1.6.5.2). Catalysed by NAD(P)H dehydrogenase (quinone): PFL_0765, PFL_2716, PFL_3429; NAD(P)H dehydrogenase (quinone): wrbA (PFL_4457).
- Heme => Heme O. Heme + H2O + trans,trans-Farnesyl diphosphate <=> Heme O + Diphosphate (R07411, EC 2.5.1.141). Catalysed by heme o synthase: cyoE_2 (PFL_0069), cyoE_1 (PFL_5033).
- Heme O => Heme A. Heme O + H2O + 2 Acceptor <=> Heme A + 2 Reduced acceptor (R07412, EC 1.17.99.9). Catalysed by heme a synthase: PFL_0068.
- GTP => 7,8-Dihydroneopterin 3'-triphosphate. GTP + H2O <=> 7,8-Dihydroneopterin 3'-triphosphate + Formate (R00424, EC 3.5.4.16). Catalysed by GTP cyclohydrolase IA: folE1, folE2, folE3; GTP cyclohydrolase IB: PFL_6177.
- 7,8-Dihydroneopterin 3'-triphosphate => 6-Pyruvoyltetrahydropterin. 7,8-Dihydroneopterin 3'-triphosphate <=> 6-Pyruvoyltetrahydropterin + Triphosphate (R04286, EC 4.2.3.12). Catalysed by 6-pyruvoyltetrahydropterin/6-carboxytetrahydropterin synthase: queD (PFL_4019).
- 4-Methyl-5-(2-phosphooxyethyl)thiazole + 4-Amino-5-hydroxymethyl-2-methylpyrimidine diphosphate => Thiamin monophosphate. 4-Amino-5-hydroxymethyl-2-methylpyrimidine diphosphate + 4-Methyl-5-(2-phosphooxyethyl)thiazole <=> Diphosphate + Thiamin monophosphate (R03223, EC 2.5.1.3). Catalysed by thiamine-phosphate pyrophosphorylase: thiE.
- Menaquinone => Menaquinol. Menaquinone + H+ + NADH <=> Menaquinol + NAD+ (R02964, EC 1.6.5.2). Catalysed by NAD(P)H dehydrogenase (quinone): PFL_0765, PFL_2716, PFL_3429; NAD(P)H dehydrogenase (quinone): wrbA.
- NAD+ => NADP+. ATP + NAD+ <=> ADP + NADP+ (R00104, EC 2.7.1.23). Catalysed by NAD+ kinase: PFL_3286.
- Dihydrofolate <=> Folate. Dihydrofolate + NAD+ <=> Folate + NADH + H+ (R02235, EC 1.5.1.3). Catalysed by dihydrofolate reductase: folA.
- Folate => Tetrahydrofolate. Tetrahydrofolate + 2 NAD+ <=> Folate + 2 NADH + 2 H+ (R00937, EC 1.5.1.3). Catalysed by dihydrofolate reductase: folA.
- Tetrahydrofolate <=> THF-L-glutamate. ATP + Tetrahydrofolate + L-Glutamate <=> ADP + Orthophosphate + THF-L-glutamate (R00942, EC 6.3.2.17). Catalysed by dihydrofolate synthase / folylpolyglutamate synthase: folC.
- Folate => Tetrahydrofolate. Tetrahydrofolate + 2 NADP+ <=> Folate + 2 NADPH + 2 H+ (R00940, EC 1.5.1.3). Catalysed by dihydrofolate reductase: folA.
- Dihydrofolate <=> Folate. Dihydrofolate + NADP+ <=> Folate + NADPH + H+ (R02236, EC 1.5.1.3). Catalysed by dihydrofolate reductase: folA.
- UDP-glucuronate <=> UDP-D-galacturonate (R01385, EC 5.1.3.6). Catalysed by UDP-glucuronate 4-epimerase: lspL (PFL_3079).
- 4-Amino-5-hydroxymethyl-2-methylpyrimidine => 4-Amino-2-methyl-5-(phosphooxymethyl)pyrimidine. ATP + 4-Amino-5-hydroxymethyl-2-methylpyrimidine <=> ADP + 4-Amino-2-methyl-5-(phosphooxymethyl)pyrimidine (R03471, EC 2.7.1.49). Catalysed by hydroxymethylpyrimidine/phosphomethylpyrimidine kinase: thiD.
- Enzyme N6-(dihydrolipoyl)lysine <=> Enzyme N6-(lipoyl)lysine. Enzyme N6-(dihydrolipoyl)lysine + NAD+ <=> Enzyme N6-(lipoyl)lysine + NADH + H+ (R07618, EC 1.8.1.4). Catalysed by dihydrolipoyl dehydrogenase: lpdA_2 (PFL_0268), lpdA_1 (PFL_1720), bkdC (PFL_2531).
- Pyridoxal <=> Pyridoxal phosphate. ATP + Pyridoxal <=> ADP + Pyridoxal phosphate (R00174, EC 2.7.1.35). Catalysed by pyridoxine kinase: PFL_6169.
- L-Methionine => S-Adenosyl-L-methionine. Orthophosphate + Diphosphate + S-Adenosyl-L-methionine <=> ATP + L-Methionine + H2O (R00177, EC 2.5.1.6). Catalysed by S-adenosylmethionine synthetase: metK (PFL_5788).
- Nicotinamide => Nicotinate. Nicotinamide + H2O <=> Nicotinate + Ammonia (R01268, EC 3.5.1.19). Catalysed by nicotinamidase/pyrazinamidase: PFL_2466.
- Nicotinate => Nicotinate D-ribonucleotide. Nicotinate D-ribonucleotide + Diphosphate + ADP + Orthophosphate <=> Nicotinate + 5-Phospho-alpha-D-ribose 1-diphosphate + ATP + H2O + H+ (R01724, EC 6.3.4.21). Catalysed by nicotinate phosphoribosyltransferase: pncB_2 (PFL_0594), pncB_1 (PFL_2467).
- Cob(I)alamin => Cobamide coenzyme. ATP + Cob(I)alamin <=> Triphosphate + Cobamide coenzyme (R01492, EC 2.5.1.17). Catalysed by cob(I)alamin adenosyltransferase: PFL_4778; cob(I)alamin adenosyltransferase: cobO.
- Pyridoxine <=> Pyridoxine phosphate. ATP + Pyridoxine <=> ADP + Pyridoxine phosphate (R01909, EC 2.7.1.35). Catalysed by pyridoxine kinase: PFL_6169.
- 3-(4-Hydroxyphenyl)pyruvate => Homogentisate. 3-(4-Hydroxyphenyl)pyruvate + Oxygen <=> Homogentisate + CO2 (R02521, EC 1.13.11.27). Catalysed by 4-hydroxyphenylpyruvate dioxygenase: hppD (PFL_3387).
- L-Cysteine => [Enzyme]-S-sulfanylcysteine. [Enzyme]-cysteine + L-Cysteine <=> [Enzyme]-S-sulfanylcysteine + L-Alanine (R07460, EC 2.8.1.7). Catalysed by cysteine desulfurase: PFL_4152, iscS (PFL_4965).
- Reduced FMN => Dimethylbenzimidazole. Reduced FMN + Oxygen <=> Dimethylbenzimidazole + D-Erythrose 4-phosphate + H2O (R09083, EC 1.13.11.79). Catalysed by 5,6-dimethylbenzimidazole synthase: bluB (PFL_4429).
- 7,8-Dihydrobiopterin => Tetrahydrobiopterin. Tetrahydrobiopterin + NADP+ <=> 7,8-Dihydrobiopterin + NADPH + H+ (R11765, EC 1.5.1.3). Catalysed by dihydrofolate reductase: folA.
- THF-polyglutamate <=> THF-polyglutamate. ATP + THF-polyglutamate(n) + L-Glutamate <=> ADP + Orthophosphate + THF-polyglutamate(n+1) (R04241, EC 6.3.2.17). Catalysed by dihydrofolate synthase / folylpolyglutamate synthase: folC.

This pathway is Biosynthesis of cofactors - Pseudomonas protegens Pf-5.
KEGG pathway pfl01240

## Modules complete in this genome
- Riboflavin biosynthesis, plants and bacteria, GTP => riboflavin/FMN/FAD (M00125)
- Tetrahydrofolate biosynthesis, GTP => THF (M00126)
- Adenine ribonucleotide biosynthesis, IMP => ADP,ATP (M00049)
- Pyrimidine ribonucleotide biosynthesis, UMP => UDP/UTP,CDP/CTP (M00052)
- NAD biosynthesis, aspartate => quinolinate => NAD (M00115)
- Ubiquinone biosynthesis, prokaryotes, chorismate (+ polyprenyl-PP) => ubiquinol (M00117)
- Glutathione biosynthesis, glutamate => glutathione (M00118)
- Coenzyme A biosynthesis, pantothenate => CoA (M00120)
- Heme biosynthesis, plants and bacteria, glutamate => heme (M00121)
- Cobalamin biosynthesis, cobyrinate a,c-diamide => cobalamin (M00122)
- Biotin biosynthesis, pimeloyl-ACP/CoA => biotin (M00123)
- Pyridoxal phosphate biosynthesis, erythrose-4P => pyridoxal-P (M00124)
- Pimeloyl-ACP biosynthesis, BioC-BioH pathway, malonyl-ACP => pimeloyl-ACP (M00572)
- Siroheme biosynthesis, glutamyl-tRNA => siroheme (M00846)
- Lipoic acid biosynthesis, plants and bacteria, octanoyl-ACP => dihydrolipoyl-E2/H (M00881)
- Molybdenum cofactor biosynthesis, GTP => molybdenum cofactor (M00880)
